One subsystem of KBase model GCF_000463505.1, a genome-scale metabolic model of Streptococcus anginosus C238: 31 reactions and 36 genes.
The model file names no subsystems; reactions are grouped by the subsystem or pathway that their identifiers have in BiGG, VMH, KEGG or MetaCyc, so a group may be only a fragment of its pathway.

1. D-glucosamine transport via PEP:Pyr PTS
   Phosphoenolpyruvate [cytosol] + GLUM [extracellular space] ⇌ Pyruvate [cytosol] + D-Glucosamine phosphate [cytosol]
   Genes: SANR_RS07595

2. D-fructose transport via PEP:Pyr PTS
   Phosphoenolpyruvate [cytosol] + D-Fructose [extracellular space] ⇌ Pyruvate [cytosol] + D-fructose-1-phosphate [cytosol]
   Genes: SANR_RS04075 and SANR_RS07595

3. mannitol transport via PEP:Pyr PTS
   Phosphoenolpyruvate [cytosol] + D-Mannitol [extracellular space] ⇌ Pyruvate [cytosol] + D-mannitol-1-phosphate [cytosol]
   Genes: SANR_RS07595

4. maltose transport via PEP:Pyr PTS
   Phosphoenolpyruvate [cytosol] + Maltose [extracellular space] ⇌ Pyruvate [cytosol] + maltose-6-phosphate [cytosol]
   Genes: SANR_RS07595 and SANR_RS08210

5. sucrose transport via PEP:Pyr PTS
   Phosphoenolpyruvate [cytosol] + Sucrose [extracellular space] ⇌ Pyruvate [cytosol] + 6-Phosphosucrose [cytosol]
   Genes: SANR_RS08625 and SANR_RS07595 and SANR_RS00470

6. Galactitol transport via PEP:Pyr PTS
   Phosphoenolpyruvate [cytosol] + Dulcose [extracellular space] ⇌ Pyruvate [cytosol] + Galactitol 1-phosphate [cytosol]
   Genes: SANR_RS07595 and SANR_RS01050 and SANR_RS01060 and SANR_RS01055

7. N-Acetyl-D-glucosamine transport via PEP:Pyr PTS
   Phosphoenolpyruvate [cytosol] + N-Acetyl-D-glucosamine [extracellular space] ⇌ Pyruvate [cytosol] + N-Acetyl-D-glucosamine 6-phosphate [cytosol]
   Genes: SANR_RS07595

8. arbutin transport via PEP:Pyr PTS
   Phosphoenolpyruvate [cytosol] + Ursin [extracellular space] ⇌ Pyruvate [cytosol] + Arbutin-6P [cytosol]
   Genes: SANR_RS07595 and SANR_RS09415

9. D-sorbitol transport via PEP:Pyr PTS
   Phosphoenolpyruvate [cytosol] + Sorbitol [extracellular space] ⇌ Pyruvate [cytosol] + Sorbitol 6-phosphate [cytosol]
   Genes: SANR_RS07595

10. D-mannose transport via PEP:Pyr PTS
   Phosphoenolpyruvate [cytosol] + D-Mannose [extracellular space] ⇌ Pyruvate [cytosol] + D-mannose-6-phosphate [cytosol]
   Genes: SANR_RS01610 or (SANR_RS07595 and SANR_RS01615 and SANR_RS01620)

11. D-glucose transport via PEP:Pyr PTS
   D-Glucose [extracellular space] + Phosphoenolpyruvate [cytosol] ⇌ Pyruvate [cytosol] + D-glucose-6-phosphate [cytosol]
   Genes: SANR_RS10220 or (SANR_RS07595 and SANR_RS10220) or SANR_RS08210

12. trehalose transport via PEP:Pyr PTS
   Phosphoenolpyruvate [cytosol] + TRHL [extracellular space] ⇌ Pyruvate [cytosol] + Trehalose 6-phosphate [cytosol]
   Genes: SANR_RS07595

13. nonpolar-amino-acid-transporting ATPase, EC 3.6.3.22
   H2O [cytosol] + ATP [cytosol] + L-Leucine [extracellular space] → ADP [cytosol] + Phosphate [cytosol] + H+ [cytosol] + L-Leucine [cytosol]
   Genes: SANR_RS02520 or SANR_RS02510 or SANR_RS02515 or SANR_RS02505 or SANR_RS02500

14. arginine/ornithine antiporter
   L-Arginine [extracellular space] + Ornithine [cytosol] ⇌ L-Arginine [cytosol] + Ornithine [extracellular space]
   Genes: SANR_RS02935

15. nonpolar-amino-acid-transporting ATPase, EC 3.6.3.22
   H2O [cytosol] + ATP [cytosol] + L-Methionine [extracellular space] → ADP [cytosol] + Phosphate [cytosol] + L-Methionine [cytosol] + H+ [cytosol]
   Genes: SANR_RS08395 and SANR_RS08380

16. spermidine transport via ABC system, EC 3.6.3.31
   H2O [cytosol] + ATP [cytosol] + Spermidine [extracellular space] → ADP [cytosol] + Phosphate [cytosol] + H+ [cytosol] + Spermidine [cytosol]
   Genes: SANR_RS03820 and SANR_RS03830 and SANR_RS03825 and SANR_RS03815

17. D-methionine transport via ABC system, EC 7.4.2.j
   H2O [cytosol] + ATP [cytosol] + D-Methionine [extracellular space] → ADP [cytosol] + Phosphate [cytosol] + H+ [cytosol] + D-Methionine [cytosol]
   Genes: SANR_RS08395 and SANR_RS08380

18. putrescine transport via ABC system, EC 3.6.3.31
   H2O [cytosol] + ATP [cytosol] + Putrescine [extracellular space] → ADP [cytosol] + Phosphate [cytosol] + H+ [cytosol] + Putrescine [cytosol]
   Genes: SANR_RS03820 and SANR_RS03830 and SANR_RS03825 and SANR_RS03815

19. ATP phosphohydrolase (polar-amino-acid-importing), EC 3.6.3.21
   H2O [cytosol] + ATP [cytosol] + L-Cysteine [extracellular space] → ADP [cytosol] + Phosphate [cytosol] + H+ [cytosol] + L-Cysteine [cytosol]
   Genes: SANR_RS08400

20. L-arabinose transport via ABC system
   H2O [cytosol] + ATP [cytosol] + L-Arabinose [extracellular space] → ADP [cytosol] + Phosphate [cytosol] + H+ [cytosol] + L-Arabinose [cytosol]
   Genes: SANR_RS08985

21. ATP phosphohydrolase (disaccharide-importing), EC 3.6.3.18
   H2O [cytosol] + ATP [cytosol] + Amylotriose [extracellular space] → ADP [cytosol] + Phosphate [cytosol] + H+ [cytosol] + Amylotriose [cytosol]
   Genes: SANR_RS10535 and SANR_RS10530 and SANR_RS10525

22. Maltose-ABC transport, EC 3.6.3.18, 3.6.3.19, 3.A.1.1.-
   H2O [cytosol] + ATP [cytosol] + Maltose [extracellular space] → ADP [cytosol] + Phosphate [cytosol] + H+ [cytosol] + Maltose [cytosol]
   Genes: SANR_RS08985 or (SANR_RS10535 and SANR_RS10530 and SANR_RS10525)

23. Glycine betaine transport via ABC system, EC 3.A.1.12.-
   H2O [cytosol] + ATP [cytosol] + BET [extracellular space] → ADP [cytosol] + Phosphate [cytosol] + H+ [cytosol] + BET [cytosol]
   Genes: SANR_RS07535

24. nonpolar-amino-acid-transporting ATPase, EC 3.6.3.22
   H2O [cytosol] + ATP [cytosol] + L-Proline [extracellular space] → ADP [cytosol] + Phosphate [cytosol] + H+ [cytosol] + L-Proline [cytosol]
   Genes: SANR_RS07535

25. manganese transport in via proton symport, EC 2.A.55.-.-
   Mn2+ [extracellular space] + H+ [extracellular space] → Mn2+ [cytosol] + H+ [cytosol]
   Genes: SANR_RS00560

26. maltohexaose transport via ABC system
   H2O [cytosol] + ATP [cytosol] + Maltohexaose [extracellular space] → ADP [cytosol] + Phosphate [cytosol] + H+ [cytosol] + Maltohexaose [cytosol]
   Genes: SANR_RS10530 or SANR_RS10535 or SANR_RS10525

27. nonpolar-amino-acid-transporting ATPase, EC 3.6.3.22
   H2O [cytosol] + ATP [cytosol] + L-Isoleucine [extracellular space] → ADP [cytosol] + Phosphate [cytosol] + H+ [cytosol] + L-Isoleucine [cytosol]
   Genes: SANR_RS02520 or SANR_RS02510 or SANR_RS02515 or SANR_RS02505

28. ATP phosphohydrolase (polar-amino-acid-importing), EC 3.6.3.21, 7.4.2.1
   H2O [cytosol] + ATP [cytosol] + L-Glutamine [extracellular space] → ADP [cytosol] + Phosphate [cytosol] + L-Glutamine [cytosol] + H+ [cytosol]
   Genes: SANR_RS04475 and SANR_RS04480

29. nonpolar-amino-acid-transporting ATPase, EC 3.6.3.22
   H2O [cytosol] + ATP [cytosol] + L-Valine [extracellular space] → ADP [cytosol] + Phosphate [cytosol] + H+ [cytosol] + L-Valine [cytosol]
   Genes: SANR_RS02520 or SANR_RS02510 or SANR_RS02515 or SANR_RS02505

30. thiamine transport via ABC system, EC 7.6.2.p
   H2O [cytosol] + ATP [cytosol] + Thiamin [extracellular space] → ADP [cytosol] + Phosphate [cytosol] + H+ [cytosol] + Thiamin [cytosol]
   Genes: SANR_RS09285 and SANR_RS09290

31. D-Glucose-ABC transport, EC 7.5.2.-
   H2O [cytosol] + ATP [cytosol] + D-Glucose [extracellular space] → ADP [cytosol] + Phosphate [cytosol] + D-Glucose [cytosol] + H+ [cytosol]
   Genes: SANR_RS08985

Genes: SANR_RS07595, SANR_RS04075, SANR_RS02520, SANR_RS02510, SANR_RS02515, SANR_RS02505, SANR_RS02500, SANR_RS02935, SANR_RS08210, SANR_RS08395, SANR_RS08380, SANR_RS08625, SANR_RS00470, SANR_RS01050, SANR_RS01060, SANR_RS01055, SANR_RS03820, SANR_RS03830, SANR_RS03825, SANR_RS03815, SANR_RS09415, SANR_RS08400, SANR_RS08985, SANR_RS10535, SANR_RS10530, SANR_RS10525, SANR_RS01610, SANR_RS01615, SANR_RS01620, SANR_RS07535, SANR_RS00560, SANR_RS10220, SANR_RS04475, SANR_RS04480, SANR_RS09285, SANR_RS09290

Subsystem: Transport, Inner Membrane